alpha-Linolenic acid metabolism in Limosilactobacillus fermentum
Subsystem of Lactobacillus fermentum strain SHI-2 (Tjmoutinho/Lactobacillus), a genome-scale metabolic model of Limosilactobacillus fermentum. It holds 3 reactions and 1 gene.
The model file names no subsystems; reactions are grouped by the subsystem or pathway that their identifiers have in BiGG, VMH, KEGG or MetaCyc, so a group may be only a fragment of its pathway.

reaction | equation | compartment | EC | gene rule | PMID
rxn07680_c: rxn07680 | NAD + 3-Hydroxy-OPC8-CoA ⇌ NADH + H+ + 3-Oxo-OPC8-CoA | cytosol | 1.1.1.211, 1.1.1.35 | 1613_._156_._peg_._1725 | -
rxn07688_c: rxn07688 | NAD + 3-Hydroxy-OPC4-CoA ⇌ NADH + H+ + 3-Oxo-OPC4-CoA | cytosol | 1.1.1.211, 1.1.1.35 | 1613_._156_._peg_._1725 | -
rxn07684_c: rxn07684 | NAD + 3-Hydroxy-OPC6-CoA ⇌ NADH + H+ + 3-Oxo-OPC6-CoA | cytosol | 1.1.1.211, 1.1.1.35 | 1613_._156_._peg_._1725 | -